gapfilled_cpd00042_c0 (C-CoMP-STC/GEM-mit1002): Exchange and demand reactions
Organism: an organism or community that the file does not name
1299 reactions.

Boundary reactions, extracellular, both ways: H+; Fumarate; Succinate; Pb; PPi; L-Proline; Na+; Cd2+; Cbl; Inosine; L-Glutamate; Cytidine; Ca2+; Cu2+; Thymidine; (R)-3-Hydroxybutanoate; NH3; Ni2+; K+; Glycerol; Phosphate; Deoxyadenosine; Uridine; Palmitate; D-Glucose; Deoxycytidine; Carnitine; Xylose; L-Aspartate; L-Alanine; XAN; Allantoin; Heme; D-Alanine; Galactose; Cytosine; Glycine; Thiamin; Acetoacetate; Butyrate; L-Lactate; Zn2+; Sulfate; BET; Myristic acid; Mn2+; Guanosine; Hg2+; Vitamin B12; Choline; Uracil; ocdca; Adenine; Calomide; H2O; Mg; fe3; O2; Methanol; CO2; Enterobactin; Fe-enterochlin.

Boundary reactions, cytosol, leaves the system: S-Adenosyl-4-methylthio-2-oxobutanoate; Biomass; glycogen(n-1); 5'-Deoxyadenosine; p-Cresol; ABEE; 2-Amino-4-hydroxy-6-hydroxymethyl-7-8-dihydropteridinediphosphate; PPi; H+; Dihydropteroate; ATP; Glycine; gamma-Glutamylcysteine; ADP; Phosphate; GSH; Lipoamide; 2-Methyl-1-hydroxypropyl-TPP; TPP; S-(2-Methylpropionyl)-dihydrolipoamide; IMP; PRPP; HYXN; Acetyl-CoA; L-Serine; CoA; O-Acetyl-L-serine; CMP; CDP; Fumarate; UDP-N-acetylglucosamine; Undecaprenyl-diphospho-N-acetylmuramoyl-L-alanyl-D-glutamyl-meso-2-6-diaminopimeloyl-D-alanyl-D-alanine; UDP; Undecaprenyl-diphospho-N-acetylmuramoyl--N-acetylglucosamine-L-ala-D-glu-meso-2-6-diaminopimeloyl-D-ala-D-ala; H2O; Isochorismate; Pyruvate; 2,3-Dihydroxy-2,3-dihydrobenzoate; fa6; AMP; fa6coa; L-Glutamate; L-Cysteine; dCDP; dCTP; Oxaloacetate; CO2; Phosphoenolpyruvate; 2-Hydroxyethyl-ThPP; S-Acetyldihydrolipoamide; Maltose; D-Glucose; dTDP-4-oxo-6-deoxy-D-glucose; dTDP-4-oxo-L-rhamnose; Myristoyl-ACP; Myristoyl-CoA; ACP; 2'-Deoxy-5-hydroxymethylcytidine-5'-diphosphate; 2'-Deoxy-5-hydroxymethylcytidine-5'-triphosphate; DNA replication; H2; Ubiquinone-8; Ubiquinol-8; 1-deoxy-D-xylulose5-phosphate; 3-Amino-2-oxopropyl phosphate; Pyridoxine phosphate; Oxalosuccinate; 2-Oxoglutarate; (S)-3-Hydroxyisobutyryl-CoA; 3-Hydroxyisobutyrate; CDP-1,2-diisohexadecanoylglycerol; Diisohexadecanoylphosphatidylserine; N2-Succinyl-L-ornithine; N-Succinyl-L-glutamate 5-semialdehyde; NAD; Betaine aldehyde; NADH; BET; Diisohexadecanoylphosphatidylglycerophosphate; Diisohexadecanoylphosphatidylglycerol; gly-asp-L; L-Aspartate; GTP; Sulfate; GDP; APS; dCMP; Adenylosuccinate; Cytidine; CTP; 4-phosphopantothenate; (R)-4'-Phosphopantothenoyl-L-cysteine; UDP-glucose; UDPglucuronate; L-Glutamyl 5-phosphate; O2; Catechol; 2-Hydroxymuconic semialdehyde; 10-Formyltetrahydrofolate; 10-Formyl-THF-L-glutamate; N-Acetyl-L-glutamate; Deoxycytidine; Succinate; D-fructose-6-phosphate; D-fructose-1,6-bisphosphate; 1-Acyl-sn-glycero-3-phosphoethanolamine hexadec-9-enoyl; Glycerophosphoethanolamine; hexadecenoate; 3-Oxopropanoate; Pb; L-histidinol-phosphate; imidazole acetol-phosphate; UroporphyrinogenI; CoproporphyrinogenI; Dihydroneopterin; Glycolaldehyde; 6-hydroxymethyl dihydropterin; NH3; H2O2; 7,8-Dihydroneopterin 3'-triphosphate; Dihydroneopterin phosphate; AICAR; 5-Amino-4-imidazolecarboxyamide; Glycerol-3-phosphate; CDP-1,2-diisopentadecanoylglycerol; Diisopentadecanoylphosphatidylglycerophosphate; FADH2; FAD; fa4coa; 1-anteisopentadecanoyl-sn-glycerol 3-phosphate; 1-tetradecanoyl-sn-glycerol 3-phosphate; 1,2-ditetradecanoyl-sn-glycerol 3-phosphate; 1,2-diisohexadecanoyl-sn-glycerol 3-phosphate; 2,3-Dihydroxy-isovalerate; 3-Methyl-2-oxobutanoate; (R)-3-Hydroxyoctanoyl-[acyl-carrier protein]; (2E)-Octenoyl-[acp]; fa11coa; 1-isoheptadecanoyl-sn-glycerol 3-phosphate; D-Ribulose5-phosphate; Formate; 3-4-dihydroxy-2-butanone4-phosphate; 12-methyl-3-hydroxy-tetra-decanoyl-ACP; 12-methyl-trans-tetra-dec-2-enoyl-ACP; Glycerone-phosphate; 2-Phenylacetamide; PACT; LACT; Galactose; Quinolinate.

Boundary reactions, cytosol, leaves the system: Iminoaspartate; S-(Hydroxymethyl)glutathione; S-Formylglutathione; 5-Methylthioadenosine; Adenine; 5-Methylthio-D-ribose; CDP-1,2-diisotetradecanoylglycerol; Diisotetradecanoylphosphatidylserine; D-Arabinose5-phosphate; Bis(5'-adenosyl) pentaphosphate; 8-methyl-3-hydroxy-decanoyl-ACP; 8-methyl-trans-dec-2-enoyl-ACP; D-Erythrose4-phosphate; 4-Phosphoerythronate; two disacharide linked murein units, tetrapeptide corsslinked tetrapeptide (A2pm->D-ala) (middle of chain); two linked disacharide tetrapeptide murein units (uncrosslinked, middle of chain); 3-Oxo-2-methylpropanoate; Propionyl-CoA; Orotidylic acid; UMP; 4-Methyl-5--2-phosphoethyl-thiazole; 4-Amino-2-methyl-5-diphosphomethylpyrimidine; Thiamine phosphate; 2-dodecanoyl-sn-glycerol 3-phosphate; ddca; NADP; 5-Methyltetrahydrofolate; NADPH; 5-10-Methylenetetrahydrofolate; S-Adenosyl-homocysteine; 5-Methyltetrahydropteroyltri-L-glutamate; S-Adenosyl-L-methionine; Tetrahydropteroyltri-L-glutamate; dATP; Uridine; dADP; 1,2-Diacyl-sn-glycerol ditetradec-7-enoyl; 1,2-ditetradec-7-enoyl-sn-glycerol 3-phosphate; XAN; XTP; XMP; 1,2-Dianteisoheptadecanoyl-sn-glycerol; 1,2-dianteisoheptadecanoyl-sn-glycerol 3-phosphate; Octodecanoyl-ACP; strcoa; Indoleglycerol phosphate; Glyceraldehyde3-phosphate; indol; 1-dodecanoyl-sn-glycerol 3-phosphate; Maltopentaose; Glucose-1-phosphate; Maltotetraose; Lipid A disaccharide; Lipid IV(A); UDP-MurNAc; L-alanine-D-glutamate-meso-2,6-diaminoheptanedioate-D-alanine; UDP-N-acetylmuramoyl-L-alanyl-D-gamma-glutamyl-meso-2,6-diaminopimelate-D-alanine; 3-Deoxy-D-manno-octulosonate8-phosphate; Gly-Phe; L-Phenylalanine; 4-Phospho-L-aspartate; L-Proline; Na+; CDP-1,2-ditetradec-7-enoylglycerol; 3-Hydroxy-L-kynurenine; L-Alanine; 3-Hydroxyanthranilate; Pyridoxamine phosphate; Pyridoxal phosphate; 2-octadec-11-enoyl-sn-glycerol 3-phosphate; octadecenoate; cAMP; Butyryl-ACP; Malonyl-acyl-carrierprotein-; 3-Oxohexanoyl-[acp]; L-Histidine; Urocanate; Hexanoyl-CoA; 3-Oxooctanoyl-CoA; 5-methyl-3-hydroxy-hexanoyl-ACP; 5-methyl-trans-hex-2-enoyl-ACP; Cd2+; H2S2O3; trdrd; Acetate; Sulfite; trdox; L-Glutamine; L-Asparagine; 2-Methylbutyryl-CoA; Tiglyl-CoA; CDP-1,2-ditetradecanoylglycerol; phosphatidylserine ditetradecanoyl; 3-Carboxy-1-hydroxypropyl-ThPP; S-Succinyldihydrolipoamide; Hexadecenoyl-ACP; Cbl; CDP-1,2-dihexadec-9-enoylglycerol; phosphatidylserine dihexadec-9-enoyl; Glycerophosphoglycerol; Glycerol; 2-Isopropylmalate; H2CO3; Holo-[carboxylase]; Carboxybiotin-carboxyl-carrier protein; H2S; Shikimate; 3-phosphoshikimate; Nicotinate ribonucleotide; Nicotinate D-ribonucleoside; Prephenate; p-hydroxyphenylpyruvate; D-Mannose1-phosphate; GDP-mannose; 3-phosphoadenylylsulfate; Octanoyl-CoA; (2E)-Octenoyl-CoA; 3MOP; 2-Methyl-1-hydroxybutyl-TPP; LL-2,6-Diaminopimelate; meso-2,6-Diaminopimelate; Guanosine 3',5'-bis(diphosphate); L-alanylglycine; Nitrite; Menaquinone 8; Menaquinol 8; Inosine; Porphobilinogen; Hydroxymethylbilane; Acetylphosphate; Hexanoyl-ACP; 3-oxooctanoyl-acp; phosphatidylethanolamine ditetradecanoyl; 2-Acyl-sn-glycero-3-phosphoethanolamine dodecanoyl; Dephospho-CoA; 2-Deoxy-D-gluconate; 3-Dehydro-2-deoxy-D-gluconate; ITP; Phosphoribosyl-ATP; 7-methyl-3-hydroxy-octanoyl-ACP; 7-methyl-trans-oct-2-enoyl-ACP; 2-Demethylmenaquinone 8; 2-Demethylmenaquinol 8; 1,3-Bisphospho-D-glycerate; Inositol 1-phosphate; L-Inositol; S-Dihydroorotate; Orotate; 5-Dehydro-4-deoxy-D-glucuronate; 2,5-Diketo-3-deoxy-D-gluconate.

Boundary reactions, cytosol, leaves the system: UroporphyrinogenIII; phosphatidylserine dioctadecanoyl; phosphatidylethanolamine dioctadecanoyl; (S)-3-Hydroxybutyryl-CoA; Acetoacetyl-CoA; Undecaprenylphosphate; UDPMurAc(oyl-L-Ala-D-gamma-Glu-L-Lys-D-Ala-D-Ala); MurAc(oyl-L-Ala-D-gamma-Glu-L-Lys-D-Ala-D-Ala)-diphospho- undecaprenol; Ca2+; DAHP; 5-Dehydroquinate; ADPglucose; Dodecanoyl-ACP; (2E)-Dodecenoyl-[acp]; Cu2+; Cob(I)yrinate diamide; Triphosphate; Adenosyl cobyrinate diamide; Tetrahydrofolate; L-Argininosuccinate; L-Arginine; Lauroyl-CoA; L-Histidinol; 1-octadec-11-enoyl-sn-glycerol 3-phosphate; Homogentisate; 4-Maleylacetoacetate; CDP-1,2-dianteisopentadecanoylglycerol; Dianteisopentadecanoylphosphatidylserine; (2E)-Dodecenoyl-CoA; GMP; Guanosine; dTDPglucose; Riboflavin; Reduced riboflavin; L-2-Lysophosphatidylethanolamine; UTP; Acetaldehyde; 2-C-methyl-D-erythritol4-phosphate; N-Acetyl-L-aspartate; Selenomethionine; Se-Adenosylselenomethionine; (R)-3-Hydroxybutanoyl-[acyl-carrier protein]; But-2-enoyl-[acyl-carrier protein]; 2,5-Diamino-6-(5'-triphosphoryl-3',4'-trihydroxy-2'-oxopentyl)- amino-4-oxopyrimidine; 4-(Phosphonooxy)-threonine; 2-Amino-3-oxo-4-phosphonooxybutyrate; Thymidine; TTP; dTDP; 2-methyl-3-hydroxy-butyryl-CoA; 2-Methylacetoacetyl-CoA; Chorismate; Anthranilate; Palmitoyllipoteichoic acid (n=24), linked, unsubstituted; Palmitoyllipoteichoic acid (n=24), linked, N-acetyl-D-glucosamine; gly-pro-L; dGTP; dGDP; Phosphatidylglycerophosphate dihexadec-9-enoyl; Phosphatidylglycerol dihexadec-9-enoyl; dGMP; Deoxyguanosine; fa4; Acetoacetyl-ACP; 2-Acyl-sn-glycero-3-phosphoethanolamine (n-C16:0); Palmitate; 3-Oxooctodecanoyl-ACP; 3-Hydroxyoctodecanoyl-ACP; (R)-3-Hydroxybutanoate; L-Histidinal; D-Ribulose 1,5-bisphosphate; 1,2-diisotetradecanoyl-sn-glycerol 3-phosphate; Dianteisopentadecanoylphosphatidylglycerophosphate; L-3-Cyanoalanine; gamma-Glutamyl-beta-cyanoalanine; 1-Acyl-sn-glycero-3-phosphoglycerol hexadec-9-enoyl; N-Acetyl-D-glucosamine(anhydrous)N-Acetylmuramyl-tetrapeptide; N-Acetyl-D-glucosamine; 1,6-anhydrous-N-Acetylmuramyl-tetrapeptide; 2-Acyl-sn-glycero-3-phosphoglycerol dodecanoyl; (R)-3-Hydroxyacyl-[acyl-carrier protein]; 2,5-Diamino-6-(5'-phosphoribosylamino)-4-pyrimidineone; Dihydrolipoamide; Isobutyryl-CoA; beta-D-Glucose 6-phosphate; L-Lactate; Phenylpyruvate; 2-Hydroxyphenylacetate; Ni2+; 1-hexadecanoyl-sn-glycerol 3-phosphate; O-Succinyl-L-homoserine; Homocysteine; HMA; (2E)-Tetradecenoyl-[acp]; Formamidopyrimidine nucleoside triphosphate; 2,5-Diaminopyrimidine nucleoside triphosphate; Octadecanoyl-ACP; 1-octadecanoyl-sn-glycerol 3-phosphate; 1,2-Diisopentadecanoyl-sn-glycerol; 1,2-diisopentadecanoyl-sn-glycerol 3-phosphate; 2-Methylcitrate; Glycerophosphocholine; Choline; Glyoxalate; Anteisopentadecanoyllipoteichoic acid (n=24), linked, unsubstituted; Anteisopentadecanoyllipoteichoic acid (n=24), linked, N-acetyl-D-glucosamine; CDP-1,2-dihexadecanoylglycerol; Phosphatidylglycerophosphate dihexadecanoyl; O-Acetyl-L-homoserine; K+; Decanoyl-ACP; 3-oxododecanoyl-acp; (S)-Hydroxydecanoyl-CoA; (2E)-Decenoyl-CoA; 2-Octaprenyl-3-methyl-5-hydroxy-6-methoxy-1,4-benzoquinone; HMG-CoA; 3-Methylglutaconyl-CoA; 5-10-Methenyltetrahydrofolate; hexadecanoyl-acp; Palmitoyl-CoA; 1,2-Diacyl-sn-glycerol dioctadec-11-enoyl; 1,2-dioctadec-11-enoyl-sn-glycerol 3-phosphate; KDO; L-Aspartate4-semialdehyde; Dihydrodipicolinate; 1,2-Diacyl-sn-glycerol dihexadecanoyl; 1,2-dihexadecanoyl-sn-glycerol 3-phosphate; (S)-3-Hydroxydodecanoyl-CoA; Glycerate; Tartronate semialdehyde; Gly-Tyr; L-Tyrosine; CDP-1,2-dioctadec-11-enoylglycerol; Phosphatidylglycerophosphate dioctadec-11-enoyl; 1-Pyrroline-5-carboxylate; 2-octadecanoyl-sn-glycerol 3-phosphate; ocdca; fa3coa; 1-isopentadecanoyl-sn-glycerol 3-phosphate; 3-oxotetradecanoyl-acp; Urate; Isocitrate; Isopentenyldiphosphate; all-trans-Hexaprenyl diphosphate; all-trans-Heptaprenyl diphosphate; N-Carbamoyl-L-aspartate; L-Methionine; Aminoacetone; 2-Oxopropanal; Succinyl-CoA.

Boundary reactions, cytosol, leaves the system: L-Homoserine; Guanosine 5'-triphosphate,3'-diphosphate; L-Malate; 2-Acyl-sn-glycero-3-phosphoethanolamine octadec-11-enoyl; IDP; tRNA-Glu; L-Glutamyl-tRNA-Glu; Heme; Farnesyldiphosphate; hemeO; Methylisocitrate; 3-Methyl-1-hydroxybutyl-TPP; S-(3-Methylbutanoyl)-dihydrolipoamide-E; FMN; Sedoheptulose 1,7-bisphosphate; Undecaprenyl-diphospho-N-acetylmuramoyl-(N-acetylglucosamine)-L-alanyl-D-glutamyl-L-lysyl-D-alanyl-D-alanine; Undecaprenyl-diphospho-N-acetylmuramoyl-(N-acetylglucosamine)-L-alanyl-D-glutaminyl-L-lysyl-D-alanyl-D-alanine; 5-Aminolevulinate; Malonyl-CoA; 1,2-dioctadecanoyl-sn-glycerol 3-phosphate; Gly-Gln; Benzamide; Benzoate; Phosphopantetheine; Deoxyadenosine; 1,6-anhydrous-N-Acetylmuramate; MurNAc 6-phosphate; Phosphoribosyl-AMP; phosphoribosylformiminoaicar-phosphate; 2-Keto-3-deoxy-6-phosphogluconate; Precorrin 2; Sirohydrochlorin; 2-Acyl-sn-glycero-3-phosphoethanolamine tetradecanoyl; Myristic acid; L-Isoleucine; 11-methyl-3-hydroxy-dodecanoyl-ACP; 11-methyl-trans-dodec-2-enoyl-ACP; Tetrahydrobiopterin; Dihydrobiopterin; (S)-3-Hydroxyhexadecanoyl-CoA; (2E)-Hexadecenoyl-CoA; Mevalonic acid; D-Glucosamine phosphate; 2,3-Dihydroxy-3-methylvalerate; (R)-3-Hydroxy-3-methyl-2-oxopentanoate; 4--1-D-Ribitylamino-5-aminouracil; 6-7-Dimethyl-8--1-D-ribityllumazine; Diisohexadecanoylphosphatidylethanolamine; S-Ribosylhomocysteine; ala-L-Thr-L; L-Threonine; 6-methyl-3-hydroxy-octanoyl-ACP; 6-methyl-trans-oct-2-enoyl-ACP; D-Alanine; D-Glutamate; 2-Oxobutyrate; 2-Acyl-sn-glycero-3-phosphoethanolamine (n-C18:0); L-Glutamate1-semialdehyde; ribose-5-phosphate; RNA transcription; 3-Dehydroshikimate; (2E)-Decenoyl-[acp]; Acrylyl-CoA; 2-Octaprenyl-3-methyl-5-hydroxy-6-methoxy-1,4-benzoquinol; D-Tagatose 6-phosphate; D-Tagatose 1,6-biphosphate; 4-Guanidinobutanamide; 4-Guanidinobutanoate; Xanthosine; D-Ribose; 5-Phosphoribosylamine; 2-phospho-4--cytidine5-diphospho-2-C-methyl-D-erythritol; 2-C-methyl-D-erythritol2-4-cyclodiphosphate; (R)-3-hydroxy-cis-dodec-5-enoyl-[acyl-carrier protein]; trans-3-cis-5-dodecenoyl-[acyl-carrier protein]; Hydroxypyruvate; CDP-1,2-dioctadecanoylglycerol; phosphoribulosylformimino-AICAR-phosphate; CDP-1,2-dianteisoheptadecanoylglycerol; Dianteisoheptadecanoylphosphatidylserine; R-3-hydroxypalmitoyl-acyl-carrierprotein-; 3-oxohexadecanoyl-acp; N-Acetyl-D-glucosamine 6-phosphate; apo-ACP; 2-keto-3-deoxygluconate; HCN; Thiocyanate; 4-Imidazolone-5-propanoate; N-Formimino-L-glutamate; Adenosine; L-Valine; D-Lactate; two linked disacharide pentapeptide and tetrapeptide murein units (uncrosslinked, middle of chain); Biotinyl-5-AMP; Apo-[carboxylase]; Glycogen; 1-Acyl-sn-glycero-3-phosphoglycerol octadecanoyl; Deoxyuridine; dUMP; (R)-3-hydroxy-cis-vacc-11-enoyl-[acyl-carrier protein]; trans-3-cis-11-vacceoyl-[acyl-carrier protein]; Gly-Cys; 1-tetradec-7-enoyl-sn-glycerol 3-phosphate; tetradecenoate; Cytochrome c2+; Cytochrome c3+; 4-Hydroxybenzoate; Solanesyl diphosphate; Nonaprenyl-4-hydroxybenzoate; applipoprotein; phosphatidylethanolamine dihexadecanoyl; Lipoprotein; 1,2-didodecanoyl-sn-glycerol 3-phosphate; CDP-1,2-didodecanoylglycerol; 2-hexadec-9-enoyl-sn-glycerol 3-phosphate; O2-; 14-methyl-3-hydroxy-hexa-decanoyl-ACP; 14-methyl-trans-hexa-dec-2-enoyl-ACP; D-3-Hydroxydodecanoyl-[acp]; 3-Oxoadipate; 3-Oxoadipyl-CoA; Agmatine; CoproporphyrinogenIII; ProtoporphyrinogenIX; beta-D-Glucose 1-phosphate; Aminoacetaldehyde; Carnitine; Toxopyrimidine; 4-Amino-5-phosphomethyl-2-methylpyrimidine; Xylose; Acetyl-maltose; Ala-Gln; UDP-2,3-bis(3-hydroxytetradecanoyl)glucosamine; Lipid X; Mercaptopyruvate; Phosphatidylglycerol dihexadecanoyl; 2-Acyl-sn-glycero-3-phosphoglycerol hexadecanoyl; Maltohexaose; Nicotinamide ribonucleotide; N-Ribosylnicotinamide; Ala-Leu; L-Leucine; dUTP; dUDP; O-Phospho-L-homoserine; N2-Succinyl-L-arginine; L-Lysine; L-beta-Lysine; 4--cytidine5-diphospho-2-C-methyl-D-erythritol; phosphatidylserine didodecanoyl.

Boundary reactions, cytosol, leaves the system: phosphatidylethanolamine didodecanoyl; 3-Phosphoglycerate; gly-glu-L; Inositol 3-phosphate; D-Galacturonate; D-Tagaturonate; 5-O--1-Carboxyvinyl-3-phosphoshikimate; 15-methyl-3-hydroxy-hexa-decanoyl-ACP; 15-methyl-trans-hexa-dec-2-enoyl-ACP; Geranoyl-CoA; Isohexenyl-glutaconyl-CoA; fa12; fa12coa; UDP-galactose; AppppA; BIOT; tRNA(Pro); L-Prolyl-tRNA(Pro); 1-Acyl-sn-glycero-3-phosphoethanolamine tetradecanoyl; Neu5Ac; N-Acetyl-D-mannosamine; Protein biosynthesis; Tetradecenoyl-CoA; n-acetylglutamyl-phosphate; Dianteisopentadecanoylphosphatidylethanolamine; Decanoyl-CoA; UDP-N-acetylmuramoyl-L-alanyl-D-glutamate; UDP-N-acetylmuramoyl-L-alanyl-D-gamma-glutamyl-meso-2-6-diaminopimelate; dTMP; (R)-3-hydroxy-cis-palm-9-eoyl-[acyl-carrier protein]; trans-3-cis-9-palmitoleoyl-[acyl-carrier protein]; GDP-L-rhamnose; GDP-4-oxo-L-rhamnose; phosphatidylethanolamine dihexadec-9enoyl; 4-Oxobutanoate; Oxopent-4-enoate; 1-Hydroxy-2-methyl-2-butenyl 4-diphosphate; DMAPP; Phosphatidylglycerophosphate dioctadecanoyl; Phosphatidylglycerol dioctadecanoyl; L-Kynurenine; 2-Acyl-sn-glycero-3-phosphoglycerol octadecanoyl; Oxalate; Phosphatidylglycerophosphate ditetradec-7-enoyl; Phosphatidylglycerol ditetradec-7-enoyl; 1-Acyl-sn-glycero-3-phosphoglycerol tetradec-7-enoyl; Allantoin; (R)-3-Hydroxydecanoyl-[acyl-carrier protein]; 3-oxodecanoyl-acp; D-erythro-imidazol-glycerol-phosphate; Diisoheptadecanoylphosphatidylglycerophosphate; Diisoheptadecanoylphosphatidylglycerol; 1,2-dihexadec-9-enoyl-sn-glycerol 3-phosphate; Guanine; Imidazole acetaldehyde; 4-Imidazoleacetate; 1,2-dianteisopentadecanoyl-sn-glycerol 3-phosphate; D-3-Hydroxyhexanoyl-[acp]; 6-Phospho-D-gluconate; 5-Formyltetrahydrofolate; L-Tryptophan; 5'-Phosphoribosyl-4-carboxy-5-aminoimidazole; SAICAR; N-Acetyl-D-glucosamine(anhydrous)N-Acetylmuramyl-tripeptide; L-alanine-D-glutamate-meso-2,6-diaminoheptanedioate; N-Acetyl-D-glucosamine(anhydrous)N-Acetylmuramic acid; trans,trans,cis-Geranylgeranyl diphosphate; Glutaryl-CoA; Crotonyl-CoA; D-Xylulose5-phosphate; 3-Isopropylmalate; 2-Isopropylmaleate; 2-isopropyl-3-oxosuccinate; 1,2-Diisohexadecanoyl-sn-glycerol; 2-Acyl-sn-glycero-3-phosphoglycerol tetradec-7-enoyl; Butyryl-CoA; Propionyl phosphate; Uracil; 1,2-Diacyl-sn-glycerol dioctadecanoyl; Gly-Leu; 2-hexadecanoyl-sn-glycerol 3-phosphate; Acetyl-ACP; L-Methionine S-oxide; Amylotriose; Undecaprenyl-diphospho-N-acetylmuramoyl-(N-acetylglucosamine)-L-alanyl-gamma-D-glutamyl-L-lysyl-D-alanyl-D-alanine; Undecaprenyl-diphospho-N-acetylmuramoyl-(N-acetylglucosamine)-L-alanyl-D-isoglutaminyl-L-lysyl-D-alanyl-D-alanine; Carbamoylphosphate; Adenosine 3-5-bisphosphate; Glycerone; S-(2-Methylbutanoyl)-dihydrolipoamide-E; UDP-N-acetylmuramoyl-L-alanine; FAICAR; 2-Phospho-D-glycerate; ala-L-glu-L; Protocatechuate; Hexadecenoyl-CoA; Cytosine; 5-phosphoribosyl-5-carboxyaminoimidazole; Cys-Gly; 2-Acyl-sn-glycero-3-phosphoglycerol tetradecanoyl; N-Formyl-GAR; GAR; Diisopentadecanoylphosphatidylserine; Diisopentadecanoylphosphatidylethanolamine; ala-L-asp-L; Inositol 4-phosphate; 2-Octaprenyl-3-methyl-6-methoxy-1,4-benzoquinone; Formamide; UDP-3-O-(beta-hydroxymyristoyl)-D-glucosamine; Methacrylyl-CoA; D-erythro-3-Methylmalate; ADPribose; 3-Oxodecanoyl-CoA; 4MOP; D-Fructose; (3S)-3-Hydroxyadipyl-CoA; Octanoyl-ACP; 1-Acyl-sn-glycero-3-phosphoethanolamine dodecanoyl; L-Lactaldehyde; 3-Hydroxy-3-(4-methylpent-3-en-1-yl)glutaryl-CoA; 7-Methyl-3-oxo-6-octenoyl-CoA; 8-Amino-7-oxononanoate; 7-8-Diaminononanoate; N-Succinyl-L-glutamate; Octadecenoyl-ACP; Dianteisopentadecanoylphosphatidylglycerol; N-5-phosphoribosyl-anthranilate; 1-(2-carboxyphenylamino)-1-deoxyribulose 5-phosphate; Ethanol; 13-methyl-3-hydroxy-tetra-decanoyl-ACP; 13-methyl-trans-tetra-dec-2-enoyl-ACP; phosphoserine; Thiamin; 1,2-Diisoheptadecanoyl-sn-glycerol; 1,2-diisoheptadecanoyl-sn-glycerol 3-phosphate; fa1coa; 1-isotetradecanoyl-sn-glycerol 3-phosphate; gamma-Glutamyl-3-aminopropiononitrile; R-3-Hydroxyoctadecanoyl-acyl-carrierprotein-; trans-octadec-2-enoyl-[acyl-carrier protein]; Acetoacetate; Fumarylacetoacetate; Dianteisoheptadecanoylphosphatidylglycerophosphate; Dianteisoheptadecanoylphosphatidylglycerol; 3-Oxopalmitoyl-CoA; Precorrin 1; 2-Oxo-3-hydroxy-4-phosphobutanoate; N-Carbamoylputrescine; Putrescine; phosphatidylserine dihexadecanoyl.

Boundary reactions, cytosol, leaves the system: 10-methyl-3-hydroxy-dodecanoyl-ACP; 10-methyl-trans-dodec-2-enoyl-ACP; 2-Acyl-sn-glycero-3-phosphoglycerol octadec-11-enoyl; (2E)-Hexenoyl-[acp]; Deamido-NAD; Isovaleryl-CoA; Dimethylacryloyl-CoA; Phosphatidylglycerophosphate ditetradecanoyl; Phosphatidylglycerol ditetradecanoyl; 5-Amino-6--5-phosphoribosylaminouracil; 2-Octaprenyl-6-methoxy-1,4-benzoquinol; 2-Octaprenyl3-methyl-6-methoxy- 1,4-benzoquinol; Isopentadecanoyllipoteichoic acid (n=24), linked, unsubstituted; Isopentadecanoyllipoteichoic acid (n=24), linked, N-acetyl-D-glucosamine; Propionyladenylate; UppppU; 1-Acyl-sn-glycero-3-phosphoglycerol hexadecanoyl; Butyrate; NO; Nitrate; (S)-Hydroxyoctanoyl-CoA; 1-isohexadecanoyl-sn-glycerol 3-phosphate; 6-phospho-D-glucono-1-5-lactone; Oxidized glutathione; UDP-3-O-(beta-hydroxymyristoyl)-N-acetylglucosamine; Farnesylfarnesylgeraniol; 3-Octaprenyl-4-hydroxybenzoate; Sedoheptulose7-phosphate; 1,2-Dianteisopentadecanoyl-sn-glycerol; PAN; 1,6-anhydrous-N-Acetylmuramyl-tripeptide; L-Methionine (R)-S-oxide; Aminoethanol; CMP-KDO; 3-Oxododecanoyl-CoA; 4-Hydroxy-L-threonine; D-Altronate; Cobinamide; Adenosyl cobinamide; 4-Hydroxy-2-oxoglutarate; UDP-N-acetylglucosamine enolpyruvate; Zn2+; 9-methyl-3-hydroxy-decanoyl-ACP; 9-methyl-trans-dec-2-enoyl-ACP; N-Pantothenoylcysteine; D-mannose-6-phosphate; 2-Acyl-sn-glycero-3-phosphoethanolamine tetradec-7-enoyl; deoxyribose-5-phosphate; Thyminose; 1-Acyl-sn-glycero-3-phosphoethanolamine hexadecanoyl; Lipoylprotein; S-Aminomethyldihydrolipoylprotein; Oxidizedferredoxin; Reducedferredoxin; Diisotetradecanoylphosphatidylethanolamine; Mn2+; (2E)-Tetradecenoyl-CoA; Melibiose; Propionate; fa1; Geranylgeranyl diphosphate; pendp; Melitose; Sucrose; Phosphatidylglycerophosphate didodecanoyl; Phosphatidylglycerol didodecanoyl; 5'-Phosphoribosylformylglycinamidine; AIR; 4-Hydroxy-2-oxovalerate; 1-Acyl-sn-glycero-3-phosphoglycerol dodecanoyl; Hg2+; trans-Octodec-2-enoyl-ACP; 2-tetradecanoyl-sn-glycerol 3-phosphate; Diisotetradecanoylphosphatidylglycerophosphate; Diisotetradecanoylphosphatidylglycerol; CDP-1,2-diisoheptadecanoylglycerol; Diisoheptadecanoylphosphatidylserine; Undecaprenyl diphospho N-acetyl-glucosamine; Hg; phosphatidylserine dioctadec-11-enoyl; Ala-Ala; UDP-N-acetylmuramoyl-L-alanyl-gamma-D-glutamyl-L-lysine; glutaredoxin (reduced); glutaredoxin (oxidized); ADC; Lauroyl-KDO2-lipid IV(A); kdo2-lipid iva; Calomide; (S)-Hydroxyhexanoyl-CoA; 3-Oxohexanoyl-CoA; 2-Phosphoglycolate; Glycolate; Fe2+; fe3; Chitobiose; 4a-Hydroxytetrahydrobiopterin; Glycerophosphoserine; dAMP; D-glucose-6-phosphate; Tetradecenoyl-ACP; 2-Octaprenylphenol; 1-anteisoheptadecanoyl-sn-glycerol 3-phosphate; Peptide-L-methionine; Peptide-L-methionine (R)-S-oxide; D-Mannonate; D-Fructuronate; 4-Aminobutanal; GABA; fa11; Ala-His; 3-Phosphonooxypyruvate; D-Galactose 1-phosphate; Dianteisoheptadecanoylphosphatidylethanolamine; Dihydrolipolprotein; KDO-lipid IV(A); Gly-Met; (2E)-Hexadecenoyl-[acp]; 4-methyl-3-hydroxy-hexanoyl-ACP; 4-methyl-trans-hex-2-enoyl-ACP; 1-Acyl-sn-glycero-3-phosphoethanolamine tetradec-7-enoyl; Pantoate; 2-Dehydropantoate; cis-Aconitate; D-Glucosamine1-phosphate; N-Acetyl-D-glucosamine1-phosphate; Stearoyllipoteichoic acid (n=24), linked, unsubstituted; Stearoyllipoteichoic acid (n=24), linked, N-acetyl-D-glucosamine; fa3; Siroheme; L-2-Amino-acetoacetate; Dethiobiotin; N-Acetyl-D-galactosamine 6-phosphate; D-Galactosamine 6-phosphate; Stachyose; phosphatidylserine ditetradec-7-enoyl; phosphatidylethanolamine ditetradec-7-enoyl; dTDP-rhamnose; D-Glyceraldehyde; 1-hexadec-9-enoyl-sn-glycerol 3-phosphate; TRHL; 1-Acyl-sn-glycero-3-phosphoglycerol tetradecanoyl; Isohexadecanoyllipoteichoic acid (n=24), linked, unsubstituted; Isohexadecanoyllipoteichoic acid (n=24), linked, N-acetyl-D-glucosamine; Citrulline; 2-tetradec-7-enoyl-sn-glycerol 3-phosphate; (R)-3-Hydroxybutanoyl-CoA; three disacharide linked murein units (tetrapeptide crosslinked tetrapeptide (A2pm->D-ala) & tetrapeptide corsslinked tetrapeptide (A2pm->D-ala)) (middle of chain); three disacharide linked murein units (tetrapeptide crosslinked tetrapeptide (A2pm->D-ala), one uncrosslinked tetrapaptide) (middle of chain); two disacharide linked murein units, pentapeptide crosslinked tetrapeptide (A2pm->D-ala) (middle of chain); 1,2-Diacyl-sn-glycerol didodecanoyl.

Boundary reactions, cytosol, leaves the system: Dihydrofolate; Folate; 2-Oxo-3-hydroxyisovalerate; L-Rhamnose; L-Rhamnulose; cis-2-Methylaconitate; (S)-3-Hydroxytetradecanoyl-CoA; met-L-ala-L; 2-Octaprenyl-6-hydroxyphenol; Acetol; XDP; L-Glutamate5-semialdehyde; Acrylate; Acrylamide; Cyanate; Carbamate; GppppG; 5-Hydroxyisourate; 5-Hydroxy-2-oxo-4-ureido-2,5-dihydro-1H-imidazole-5-carboxylate; Tartrate; Palmitoyl-ACP; Geranyldiphosphate; Vitamin B12; Undecaprenyl-diphospho-N-acetylmuramoyl-(N-acetylglucosamine)-L-alanyl-D-glutaminyl-meso-2,6-diaminopimeloyl-D-alanyl-D-alanine; Citrate; phosphatidylethanolamine dioctadec-11-enoyl; UDP-N-acetylmuramoyl-L-alanyl-D-glutamyl-6-carboxy-L-lysyl-D-alanyl- D-alanine; beta-D-Glucose; Peptidoglycan polymer (n-1 subunits); Bactoprenyl diphosphate; Peptidoglycan polymer (n subunits); 2-Acyl-sn-glycero-3-phosphoethanolamine hexadec-9-enoyl; Pantetheine; dITP; dIMP; dIDP; beta-Alanine; 3-Aminopropanal; (2E)-Hexenoyl-CoA; 4-Nitrophenyl phosphate; PNP; Diisoheptadecanoylphosphatidylethanolamine; (R)-3-hydroxy-cis-myristol-7-eoyl-[acyl-carrier protein]; trans-3-cis-7-myristoleoyl-[acyl-carrier protein]; Deoxyinosine; L-Rhamnulose 1-phosphate; Acetamide; Pimeloyl-CoA; Decanoate; tetrahydrodipicolinate; N-Succinyl-L-2-amino-6-oxopimelate; 2-Acetamido-5-oxopentanoate; Indole-3-acetamide; Indoleacetate; Propanal; Optal; Phosphatidylglycerol dioctadec-11-enoyl; Myristoyllipoteichoic acid (n=24), linked, unsubstituted; Myristoyllipoteichoic acid (n=24), linked, N-acetyl-D-glucosamine; Protein dithiol; Protein disulfide; Cystathionine; Allophanate; Diisopentadecanoylphosphatidylglycerol; 2-Aceto-2-hydroxybutanoate; 1-Acyl-sn-glycero-3-phosphoglycerol octadec-11-enoyl; L-Lyxulose; L-Lyxose; Glucuronate; 1,2-Diisotetradecanoyl-sn-glycerol; N-Formylkynurenine; Protoporphyrin; 3-Oxotetradecanoyl-CoA; ALCTT; (R)-S-Lactoylglutathione; 5-Amino-6--5-phosphoribitylaminouracil; 3-oxoadipate-enol-lactone; gly-asn-L; Isotetradecanoyllipoteichoic acid (n=24), linked, unsubstituted; Isotetradecanoyllipoteichoic acid (n=24), linked, N-acetyl-D-glucosamine; Ornithine; 2-Acyl-sn-glycero-3-phosphoglycerol hexadec-9-enoyl; Octadecenoyl-CoA; Pretyrosine; 1,2-Diacyl-sn-glycerol ditetradecanoyl; THF-L-glutamate; Maltoheptaose; N-Succinyl-L-2,6-diaminopimelate; 2-Octaprenyl-6-methoxyphenol; 1,2-Diacyl-sn-glycerol dihexadec-9-enoyl; Manninotriose; 3-Ketoglutaryl-ACP-methyl-ester; 3-Hydroxyglutaryl-ACP-methyl-ester; alpha-L-Rhamnose; beta-L-Rhamnose; (2R,5Z)-4-methyl-5-[2-(phosphonatooxy)ethylidene]-2,5-dihydro-1,3-thiazole-2-carboxylate; O-[S-(6-methoxycarbonylhexanoyl)pantetheine-4'-phosphoryl]-L-serine(1-) residue; Methanol; 7-Hydroxy-7-oxoheptanoyl-[acyl-carrier protein]; 8-amino-2,12,12-trihydroxy-4,4a,5a,6,9,10,11,11a,12,12a-decahydro-[1,3,2]dioxaphosphinino[4',5':5,6]pyrano[3,2-g]pteridine 2-oxide; Thiocarboxylated-MPT-synthases; Molybdopterin; C-terminal Gly-Gly residue; MPT-Synthases [c0]; Carboxyadenylated-MPT-synthases; A(H2); an oxidized electron carrier; (8S)-3',8-cyclo-7,8-dihydroguanosine 5'-triphosphate; Enoylpimeloyl-ACP-methyl-esters; (2S,4S)-4-Hydroxy-2,3,4,5-tetrahydrodipicolinate; 3-hydroxypimeloyl-ACP-methyl-esters; Molybdate; 5'-O-{[({[(5aR,8R,9aR)-2-amino-4-oxo-6-sulfanyl-7-sulfido-3,5,5a,8,9a,10-hexahydro-4H-pyrano[3,2-g]pteridin-8-yl]methoxy}phosphinato)oxy]phosphinato}adenosine; Mo-molybdopterin; Iminoglycine; C-terminal Gly-NH-CH(2)-C(O)SH residue; Enoylglutaryl-ACP-methyl-esters; Glutaryl-ACP-methyl-esters; Reduced-Flavoproteins; Cbi(II); Oxidized-Flavoproteins; bis(molybdenum cofactor); bis(guanylyl molybdopterin) cofactor; 4-O-Phospho-alpha-Kdo-(2->6)-lipid IVA; (2S)-2-amino-5-[(3-aminopropyl)amino]pentanoate; Spermidine; cis-3-Decenoyl-[acyl-carrier protein]; MCD; Malonyl-acp-methyl-ester; 2,5-diamino-6-ribitylamino-4(3H)-pyrimidinone 5'-phosphate; CO; FMNH2; DMAP; 3,3,4,5-tetramethyl-7-[(2S,3S,4R)-2,3,4-trihydroxy-5-(phosphonatooxy)pentyl]-2,3-dihydro-1H,7H-naphtho[1,8-fg]pteridine-9,11(8H,10H)-dione; 3-Ketopimeloyl-ACP-methyl-esters; Allysine; Adenylated-ThiS-Proteins; (S)-(+)-allantoin; MGD; 2-(2-Carboxy-4-methylthiazol-5-yl)ethyl phosphate; Cytochrome-C-red; Cytochrome-C-ox; Hydracrylic acid; Base Q; 7-Cyano-7-deazaguanine; (2Z)-3-(carbamoylamino)prop-2-enoate; (2Z)-3-aminoprop-2-enoate; (2Z)-3-(carbamoylamino)prop-2-eneperoxoic acid; (2Z)-3-aminoprop-2-eneperoxoic acid; (2R)-2-azaniumyl-4-{[(2R)-2-azaniumyl-2-carboxylatoethyl]sulfanyl}butanoate.

Boundary reactions, cytosol, leaves the system: 2-Octaprenyl-6-methoxy-1,4-benzoquinone; 2-Dehydro-3-deoxy-D-galactonate 6-phosphate; galacturonate; Oxidized-flavodoxins; Reduced-flavodoxins; Gcv-H; N(6)-octanoyl-L-lysine residue; (R)-Allantoin; 2-Oxo-6-aminocaproate; delta1-Piperideine-2-carboxylate; L-2-Amino-6-oxopimelate; Mg; 2-Amino-3-carboxymuconate semialdehyde; Formaldehyde; 5-Aminopentanoate; DNA; Protein; mRNA; Cl-; Co2+; Stearoylcardiolipin (B. subtilis); core oligosaccharide lipid A; Dimethylbenzimidazole; H+; ATP; ADP; H2O; Phosphate; 1,3-Propanediol; 3-Hydroxypropanal; Gulonate; 3-Dehydro-L-gulonate; D-arabino-6-Phospho-hex-3-ulose; 5-Aminopentanamide; 3-Sulfinoalanine; 3-Sulfinopyruvate; D-Aspartate; (E)-Cinnamate; D-methylmalonyl-CoA; Allantoate; Ureidoglycine; L-Fuculose; L-Fuculose1-phosphate; Salicylaldehyde; SALC; 6-O-phosphonato-beta-D-fructofuranose; 1,2-Dihydroxycyclohexa-3,5-diene-1-carboxylate; GLCN; D-Xylonolactone; Ribose 1-phosphate; cis-1,2-dihydroxybenzoate; alpha-D-Ribose 5-phosphate; L-Pipecolate; delta1-Piperideine-6-L-carboxylate; Glutaconyl-1-CoA; Thymine; deoxyribose-1-phosphate; L-Iditol; L-Sorbose; Dulcose; Ureidoglycolate; 4-Hydroxybutanoate; 4-Hydroxybutyryl-CoA; N-formyl-L-glutamate; Butanoylphosphate; N-Formyl-L-glutamate; GLUM; 4-Hydroxyphenylacetaldehyde; Benzaldehyde; PLCT; 2-Hydroxyglutarate; 2-Hydroxyglutaryl-CoA; deoxyribose 1-phosphate; (2S)-2-hydroxy-2-methyl-3-oxobutanoate; (1S,2S)-2-hydroxy-1-methylpropane-1,2,3-tricarboxylate; D-Citramalate; Citraconate; 2-Amino-acetoacetate; [Pyruvate kinase] phosphate; [Pyruvate kinase]; (1E)-1-methylprop-1-ene-1,2,3-tricarboxylate; alpha-D-Galactose; 5-Oxopentanoate; Glutarate; L-2-Aminoadipate; 2-Oxoadipate; Muconolactone; 1-O-phosphonato-D-mannitol; D-Mannitol; cis,cis-Muconate; gamma-glutamyl-putrescine; gamma-glutamyl-gamma-butyraldehyde; Dimethylglycine; Sarcosine; alpha,omega-Diamine; omega-Aminoaldehyde; 5-Formiminotetrahydrofolate; (4S,5S)-4,5-Dihydroxy-2,6-dioxohexanoate; Butanal; DKDI; 5-Deoxy glucuronic acid; D-Lysine; gamma-L-Glutamylputrescine; L-Rhamnonate; 2-Dehydro-3-deoxy-L-rhamnonate; 3'-AMP; (+/-)-trans-Acenaphthene-1,2-diol; Acenaphthoquinone; Cadaverine; Hydrouracil; D-Xylono-1,4-lactone; (2R,3S,4R)-2,3,4,5-tetrahydroxypentanoate; L-Rhamnofuranose; L-Rhamno-1,4-lactone; D-Galactono-1,4-lactone; Lactose-6-phosphate; 6-Phospho-D-galactose; 2,5-Dioxopentanoate; cis-1,2-Dihydronaphthalene-1,2-diol; 1,2-Naphthalenediol; 2-Dehydro-3-deoxy-D-galactonate; 3-Ureidopropanoate; Naphthalene; [Isocitrate dehydrogenase (NADP+)]; [Isocitrate dehydrogenase (NADP+)] phosphate.

Boundary reactions, extracellular, leaves the system: H+; Fumarate; Succinate; Pb; PPi; L-Proline; Na+; Cd2+; Cbl; Inosine; L-Glutamate; Cytidine; Ca2+; Cu2+; Thymidine; (R)-3-Hydroxybutanoate; NH3; Ni2+; K+; Glycerol; Phosphate; Deoxyadenosine; Uridine; Palmitate; D-Glucose; Deoxycytidine; Carnitine; Xylose; L-Aspartate; L-Alanine; XAN; Allantoin; Heme; D-Alanine; Galactose; Cytosine; Glycine; Thiamin; Acetoacetate; Butyrate; L-Lactate; Zn2+; Sulfate; BET; Myristic acid; Mn2+; Guanosine; Hg2+; Vitamin B12; Choline; Uracil; ocdca; Adenine; Calomide; H2O; Mg; fe3; O2; Methanol; CO2; Enterobactin; Fe-enterochlin.